Exchange/demand reaction in Streptococcus oralis SK100
Subsystem of AGORA2 Streptococcus oralis SK100, a genome-scale metabolic model of Streptococcus oralis SK100, version 2.01. It holds 136 reactions and 127 genes.

- ATP + H2O -> ADP + H+ + phosphate in the cytosol. Demand for ATP, Cytosolic, no gene assigned. MetaNetX MNXR892.
- -> DNA replication in the cytosol. DNA replication, encoded by HMPREF1114_RS09695 and HMPREF1114_RS11740 and unknown gene and HMPREF1114_RS05230 and HMPREF1114_RS04685 and HMPREF1114_RS07895 and HMPREF1114_RS08495 and (WP_000105290.1 or HMPREF1114_RS03960) and HMPREF1114_RS08740 and HMPREF1114_RS03955 and (WP_000609596.1 or WP_000282460.1 or HMPREF1114_RS06465) and HMPREF1114_RS05110 and HMPREF1114_RS06075 and (HMPREF1114_RS08715 or HMPREF1114_RS08705) and HMPREF1114_RS04735 and (HMPREF1114_RS04835 or WP_000179675.1) and (HMPREF1114_RS04745 or WP_001154044.1) and HMPREF1114_RS04900 and unknown gene and HMPREF1114_RS11320 and HMPREF1114_RS08500 and (WP_008289140.1 or HMPREF1114_RS10665 or WP_000134072.1) and (HMPREF1114_RS06130 or WP_000227883.1).
- -> Protein biosynthesis in the cytosol. Protein biosynthesis, encoded by HMPREF1114_RS07100 and HMPREF1114_RS12095 and HMPREF1114_RS11525 and HMPREF1114_RS03165 and HMPREF1114_RS10695 and (HMPREF1114_RS04255 or WP_042899504.1 or WP_050543183.1) and HMPREF1114_RS07120 and HMPREF1114_RS12180 and HMPREF1114_RS12200 and HMPREF1114_RS04290 and HMPREF1114_RS12145 and HMPREF1114_RS11675 and HMPREF1114_RS09055 and HMPREF1114_RS04170 and HMPREF1114_RS12220 and HMPREF1114_RS07605 and HMPREF1114_RS09050 and HMPREF1114_RS12210 and HMPREF1114_RS12105 and HMPREF1114_RS09525 and HMPREF1114_RS12215 and HMPREF1114_RS08550 and HMPREF1114_RS12165 and HMPREF1114_RS12175 and HMPREF1114_RS06460 and HMPREF1114_RS10095 and HMPREF1114_RS12135 and HMPREF1114_RS07115 and HMPREF1114_RS09405 and HMPREF1114_RS12190 and HMPREF1114_RS08170 and HMPREF1114_RS11365 and HMPREF1114_RS08645 and HMPREF1114_RS12170 and HMPREF1114_RS03595 and HMPREF1114_RS12155 and HMPREF1114_RS12230 and HMPREF1114_RS12140 and HMPREF1114_RS12110 and HMPREF1114_RS07090 and HMPREF1114_RS04100 and HMPREF1114_RS10690 and HMPREF1114_RS08635 and unknown gene and HMPREF1114_RS09940 and HMPREF1114_RS03755 and HMPREF1114_RS04305 and HMPREF1114_RS06890 and HMPREF1114_RS04330 and HMPREF1114_RS03690 and HMPREF1114_RS12195 and HMPREF1114_RS06690 and (HMPREF1114_RS08775 or HMPREF1114_RS11165) and HMPREF1114_RS07190 and HMPREF1114_RS09840 and HMPREF1114_RS06480 and (WP_000163656.1 or HMPREF1114_RS09700) and HMPREF1114_RS09530 and HMPREF1114_RS12160 and HMPREF1114_RS12150 and HMPREF1114_RS12205 and HMPREF1114_RS11785 and (WP_001209067.1 or HMPREF1114_RS03785) and HMPREF1114_RS12115 and HMPREF1114_RS03355 and HMPREF1114_RS03390 and HMPREF1114_RS12070 and HMPREF1114_RS06370 and HMPREF1114_RS09520 and HMPREF1114_RS12225 and HMPREF1114_RS11360 and HMPREF1114_RS06375 and (HMPREF1114_RS06205 or HMPREF1114_RS04310 or HMPREF1114_RS02795) and HMPREF1114_RS05915 and HMPREF1114_RS11795 and HMPREF1114_RS12185 and HMPREF1114_RS06470.
- -> RNA transcription in the cytosol. RNA transcription, encoded by HMPREF1114_RS11935 and HMPREF1114_RS11930 and (WP_000748120.1 or HMPREF1114_RS02690) and HMPREF1114_RS12100 and (WP_000201890.1 or HMPREF1114_RS06125) and HMPREF1114_RS03100 and unknown genes and (WP_000661471.1 or HMPREF1114_RS04895) and HMPREF1114_RS08585 and HMPREF1114_RS05180 and HMPREF1114_RS06540 and HMPREF1114_RS05175.
Boundary reactions, cytosol, leaves the system: 4-Hydroxy-benzyl alcohol; 5-deoxyribose; Hydroquinone; Sodium; L-homocysteine; teichuronic acid (GlcA + GalNac, 45 repeating unit).
Boundary reactions, cytosol, both ways: 4,5-dihydroxy-2,3-pentanedione; Produced biomass; Peptidoglycan polymer (n-1 subunits).
Boundary reactions, extracellular space, both ways: 1,2-Diacyl-sn-glycerol (dioctadecanoyl, n-C18:0); meso-2,6-Diaminoheptanedioate; 4-Amino-5-hydroxymethyl-2-methylpyrimidine; 7-Aminoclonazepam; chenodeoxycholate; Acetate; Acetaldehyde; N-acetyl-D-glucosamine; Adenosylcobalamin; L-alanyl-L-aspartate; L-alanyl-L-glutamine; L-alanyl-L-glutamate; L-alanylglycine; L-alanyl-L-histidine; L-alanyl-L-leucine; L-alanyl-L-threonine; 7-Amino Nitrozepam; L-arabinose; Arbutin; L-arginine; Biotin; calcium(2+); Cob(I)alamin; Cob(II)alamin; Cadmium; L-cysteinylglycine; Chloramphenicol; Cholate; Chloride; Carbon dioxide; Co2+; Cu2+; L-cysteine; Clonazepam; deoxycholic acid; Gemcitabine; 2,2-Difluorodeoxyuridine; glycochenodeoxycholate; Ethanol; Fe3+; Folate; Formate; D-Fructose; D-Galactose; galactitol; D-Glucosamine; glycolaldehyde; glycocholate; D-glucose; L-glutamine; Glycine; Glycyl-L-asparagine; Glycyl-L-aspartate; glycine betaine; Glycerol; Gly-Cys; Glycyl-L-glutamine; Glycyl-L-glutamate; Glycylleucine; Glycyl-L-methionine; Glycylphenylalanine; Glycylproline; Glycyl-L-tyrosine; proton; Water; Hg2+; L-histidine; L-isoleucine; potassium; L-lactate; Lactulose; Lactose; L-leucine; Maltose; Maltohexaose; maltotriose; D-Mannose; mannotriose (beta-1,4); D-Methionine; L-methionine; L-methionyl-L-alanine; L-methionine-R-sulfoxide; L-Methionine Sulfoxide; magnesium; Mn2+; D-Mannitol; Menaquinone 7; Sodium; Nicotinate; Nitrosochloramphenicol; Ammonium; NMN; Nitrazepam, Benzalin, Neozepam; O2; Lead; Protoheme; hydrogenphosphate; (R)-Pantothenate; L-proline; Putrescine; pullulan (n=1200 repeat units, alpha-1,4 and alph-1,6 bounds); Pyridoxine; Riboflavin; Salicin; D-glucitol; Siroheme; sulfate; Spermidine; starch, structure 1 (1,6-{7[1,4-Glc], 4[1,4-Glc]}); starch, structure 2 (1,6-{2[1,4-Glc], [1,4-Glc]}); Stachyose; Succinate; Sucrose; Taurine; taurocholate; taurochenodeoxycholate; Taurodeoxycholic acid; Thiamin; Trehalose; uracil; L-valine; Xanthine; Zinc.

Genes: HMPREF1114_RS09695, HMPREF1114_RS11740, HMPREF1114_RS05230, HMPREF1114_RS04685, HMPREF1114_RS07895, HMPREF1114_RS08495, WP_000105290.1, HMPREF1114_RS03960, HMPREF1114_RS08740, HMPREF1114_RS03955, WP_000609596.1, WP_000282460.1, HMPREF1114_RS06465, HMPREF1114_RS05110, HMPREF1114_RS06075, HMPREF1114_RS08715, HMPREF1114_RS08705, HMPREF1114_RS04735, HMPREF1114_RS04835, WP_000179675.1, HMPREF1114_RS04745, WP_001154044.1, HMPREF1114_RS04900, HMPREF1114_RS11320, HMPREF1114_RS08500, WP_008289140.1, HMPREF1114_RS10665, WP_000134072.1, HMPREF1114_RS06130, WP_000227883.1, HMPREF1114_RS07100, HMPREF1114_RS12095, HMPREF1114_RS11525, HMPREF1114_RS03165, HMPREF1114_RS10695, HMPREF1114_RS04255, WP_042899504.1, WP_050543183.1, HMPREF1114_RS07120, HMPREF1114_RS12180, HMPREF1114_RS12200, HMPREF1114_RS04290, HMPREF1114_RS12145, HMPREF1114_RS11675, HMPREF1114_RS09055, HMPREF1114_RS04170, HMPREF1114_RS12220, HMPREF1114_RS07605, HMPREF1114_RS09050, HMPREF1114_RS12210, HMPREF1114_RS12105, HMPREF1114_RS09525, HMPREF1114_RS12215, HMPREF1114_RS08550, HMPREF1114_RS12165, HMPREF1114_RS12175, HMPREF1114_RS06460, HMPREF1114_RS10095, HMPREF1114_RS12135, HMPREF1114_RS07115, HMPREF1114_RS09405, HMPREF1114_RS12190, HMPREF1114_RS08170, HMPREF1114_RS11365, HMPREF1114_RS08645, HMPREF1114_RS12170, HMPREF1114_RS03595, HMPREF1114_RS12155, HMPREF1114_RS12230, HMPREF1114_RS12140, HMPREF1114_RS12110, HMPREF1114_RS07090, HMPREF1114_RS04100, HMPREF1114_RS10690, HMPREF1114_RS08635, HMPREF1114_RS09940, HMPREF1114_RS03755, HMPREF1114_RS04305, HMPREF1114_RS06890, HMPREF1114_RS04330, HMPREF1114_RS03690, HMPREF1114_RS12195, HMPREF1114_RS06690, HMPREF1114_RS08775, HMPREF1114_RS11165, HMPREF1114_RS07190, HMPREF1114_RS09840, HMPREF1114_RS06480, WP_000163656.1, HMPREF1114_RS09700, HMPREF1114_RS09530, HMPREF1114_RS12160, HMPREF1114_RS12150, HMPREF1114_RS12205, HMPREF1114_RS11785, WP_001209067.1, HMPREF1114_RS03785, HMPREF1114_RS12115, HMPREF1114_RS03355, HMPREF1114_RS03390, HMPREF1114_RS12070, HMPREF1114_RS06370, HMPREF1114_RS09520, HMPREF1114_RS12225, HMPREF1114_RS11360, HMPREF1114_RS06375, HMPREF1114_RS06205, HMPREF1114_RS04310, HMPREF1114_RS02795, HMPREF1114_RS05915, HMPREF1114_RS11795, HMPREF1114_RS12185, HMPREF1114_RS06470, HMPREF1114_RS11935, HMPREF1114_RS11930, WP_000748120.1, HMPREF1114_RS02690, HMPREF1114_RS12100, WP_000201890.1, HMPREF1114_RS06125, HMPREF1114_RS03100, WP_000661471.1, HMPREF1114_RS04895, HMPREF1114_RS08585, HMPREF1114_RS05180, HMPREF1114_RS06540, HMPREF1114_RS05175